One subsystem of 1522315.4 (emmamglass/ProbioticsAndWomensHealth), a genome-scale metabolic model of Numidum massiliense: 8 reactions and 16 genes.
The model file names no subsystems; reactions are grouped by the subsystem or pathway that their identifiers have in BiGG, VMH, KEGG or MetaCyc, so a group may be only a fragment of its pathway.
The model names genes by KEGG entries, such as aamy:GFC30_1763. These are probably homologs, not this organism's own genes.

1. 3-Hydroxypropionyl-CoA hydro-lyase, EC 4.2.1.116, 4.2.1.17
   3-Hydroxypropanoyl-CoA <=> H2O + Acrylyl-CoA  (cytosol)
   Genes: aamy:GFC30_1763 or dex:HWD60_13890 or lyg:C1N55_15560

2. Propanoyl-Coa:(Acceptor) 2,3-Oxidoreductase, EC 1.3.99.3
   Acrylyl-CoA + FADH2 => FAD + Propionyl-CoA  (cytosol)
   Genes: rrd:RradSPS_2104 or fre:Franean1_4497 or btk:BT9727_2327 or bmur:ABE28_006825 or keb:GXN75_15940

3. L-Aspartate 1-Carboxy-Lyase (Beta-Alanine-Forming), EC 4.1.1.11, 4.1.1.15
   L-Aspartate + H+ => beta-Alanine + CO2  (cytosol)
   Genes: cohn:KCTCHS21_26370

4. 3-aminopropanal:NAD+ oxidoreductase, EC 1.2.1.-, 1.2.1.19, 1.2.1.3
   3-Aminopropanal + H2O + NAD <=> NADH + 2 H+ + beta-Alanine  (cytosol)
   Genes: anx:ACH33_13110 or vig:BKP57_16000

5. Pantoate:Beta-Alanine Ligase (Amp-Forming), EC 6.3.2.1
   Pantoate + ATP + beta-Alanine => PAN + PPi + AMP + 2 H+  (cytosol)
   Genes: mio:AOA12_16015 or ntr:B0W44_14225

6. 3-Aminopropanoate:2-oxoglutarate aminotransferase, EC 2.6.1.19, 2.6.1.55
   2-Oxoglutarate + beta-Alanine <=> L-Glutamate + 3-Oxopropanoate  (cytosol)
   Genes: anx:ACH33_12835

7. 3-Oxopropanoate:NAD+ oxidoreductase (decarboxylating,, EC 1.2.1.18, 1.2.1.27
   3-Oxopropanoate + NAD + CoA <=> NADH + CO2 + Acetyl-CoA  (cytosol)
   Genes: vig:BKP57_04445 or meku:HUW50_08815

8. 3-Oxopropanoate:NADP+ oxidoreductase (decarboxylating,, EC 1.2.1.18
   NADP + CoA + 3-Oxopropanoate <=> NADPH + CO2 + Acetyl-CoA  (cytosol)
   Genes: vig:BKP57_04445 or meku:HUW50_08815

Genes: rrd:RradSPS_2104, fre:Franean1_4497, btk:BT9727_2327, bmur:ABE28_006825, keb:GXN75_15940, aamy:GFC30_1763, dex:HWD60_13890, lyg:C1N55_15560, cohn:KCTCHS21_26370, anx:ACH33_13110, vig:BKP57_16000, mio:AOA12_16015, ntr:B0W44_14225, vig:BKP57_04445, meku:HUW50_08815, anx:ACH33_12835

Subsystem: beta-Alanine metabolism